# Metabolic pathways - Xenorhabdus nematophila ATCC 19061 (part 1 of 8)
KEGG pathway xne01100
Organism: Xenorhabdus nematophila ATCC 19061 (Prokaryotes > Bacteria > Enterobacteria > Xenorhabdus)
The steps and any description are KEGG's general ones. This genome's genes are matched to them by orthology.
Class: Pathway map

Fatty acid biosynthesis, elongation (module M00083, complete in this genome)
1. Acetyl-[acyl-carrier protein] + Malonyl-[acyl-carrier protein] <=> Acetoacetyl-[acp]. Acetyl-[acyl-carrier protein] + Malonyl-[acyl-carrier protein] <=> Acetoacetyl-[acp] + CO2 + Acyl-carrier protein (R04355, EC 2.3.1.179, 2.3.1.41). Catalysed by 3-oxoacyl-[acyl-carrier-protein] synthase I: fabB (XNC1_3174); 3-oxoacyl-[acyl-carrier-protein] synthase II: fabF (XNC1_2733).
2. Acetoacetyl-[acp] <=> (3R)-3-Hydroxybutanoyl-[acyl-carrier protein]. (3R)-3-Hydroxybutanoyl-[acyl-carrier protein] + NADP+ <=> Acetoacetyl-[acp] + NADPH + H+ (R04533, EC 1.1.1.100). Catalysed by 3-oxoacyl-[acyl-carrier protein] reductase: fabG (XNC1_1173), fabG (XNC1_2735), XNC1_3583.
3. (3R)-3-Hydroxybutanoyl-[acyl-carrier protein] <=> But-2-enoyl-[acyl-carrier protein]. (3R)-3-Hydroxybutanoyl-[acyl-carrier protein] <=> But-2-enoyl-[acyl-carrier protein] + H2O (R04428, EC 4.2.1.59). Catalysed by 3-hydroxyacyl-[acyl-carrier protein] dehydratase / trans-2-decenoyl-[acyl-carrier protein] isomerase: fabA (XNC1_1601); 3-hydroxyacyl-[acyl-carrier-protein] dehydratase: fabZ (XNC1_3995).
4. But-2-enoyl-[acyl-carrier protein] <=> Butyryl-[acp]. Butyryl-[acp] + NAD+ <=> But-2-enoyl-[acyl-carrier protein] + NADH + H+ (R04429, EC 1.3.1.9). Catalysed by enoyl-[acyl-carrier protein] reductase I: fabI (XNC1_2629). Alternatively: Butyryl-[acp] + NADP+ <=> But-2-enoyl-[acyl-carrier protein] + NADPH + H+ (R04430, EC 1.3.1.10). Catalysed by enoyl-[acyl-carrier protein] reductase I: fabI.
5. Butyryl-[acp] + Malonyl-[acyl-carrier protein] <=> 3-Oxohexanoyl-[acp]. Butyryl-[acp] + Malonyl-[acyl-carrier protein] <=> 3-Oxohexanoyl-[acp] + CO2 + Acyl-carrier protein (R04952, EC 2.3.1.179, 2.3.1.41). Catalysed by 3-oxoacyl-[acyl-carrier-protein] synthase I: fabB; 3-oxoacyl-[acyl-carrier-protein] synthase II: fabF.
6. 3-Oxohexanoyl-[acp] <=> (3R)-3-Hydroxyhexanoyl-[acyl-carrier protein]. (3R)-3-Hydroxyhexanoyl-[acyl-carrier protein] + NADP+ <=> 3-Oxohexanoyl-[acp] + NADPH + H+ (R04953, EC 1.1.1.100). Catalysed by 3-oxoacyl-[acyl-carrier protein] reductase: fabG, XNC1_3583.
7. (3R)-3-Hydroxyhexanoyl-[acyl-carrier protein] <=> trans-Hex-2-enoyl-[acp]. (3R)-3-Hydroxyhexanoyl-[acyl-carrier protein] <=> trans-Hex-2-enoyl-[acp] + H2O (R04954, EC 4.2.1.59). Catalysed by 3-hydroxyacyl-[acyl-carrier protein] dehydratase / trans-2-decenoyl-[acyl-carrier protein] isomerase: fabA; 3-hydroxyacyl-[acyl-carrier-protein] dehydratase: fabZ.
8. trans-Hex-2-enoyl-[acp] <=> Hexanoyl-[acp]. Hexanoyl-[acp] + NAD+ <=> trans-Hex-2-enoyl-[acp] + NADH + H+ (R04955, EC 1.3.1.9). Catalysed by enoyl-[acyl-carrier protein] reductase I: fabI. Alternatively: Hexanoyl-[acp] + NADP+ <=> trans-Hex-2-enoyl-[acp] + NADPH + H+ (R04956, EC 1.3.1.10). Catalysed by enoyl-[acyl-carrier protein] reductase I: fabI.
9. Hexanoyl-[acp] + Malonyl-[acyl-carrier protein] <=> 3-Oxooctanoyl-[acp]. Hexanoyl-[acp] + Malonyl-[acyl-carrier protein] <=> 3-Oxooctanoyl-[acp] + CO2 + Acyl-carrier protein (R04957, EC 2.3.1.179, 2.3.1.41). Catalysed by 3-oxoacyl-[acyl-carrier-protein] synthase I: fabB; 3-oxoacyl-[acyl-carrier-protein] synthase II: fabF.
10. 3-Oxooctanoyl-[acp] <=> (3R)-3-Hydroxyoctanoyl-[acyl-carrier protein]. (3R)-3-Hydroxyoctanoyl-[acyl-carrier protein] + NADP+ <=> 3-Oxooctanoyl-[acp] + NADPH + H+ (R04536, EC 1.1.1.100). Catalysed by 3-oxoacyl-[acyl-carrier protein] reductase: fabG, XNC1_3583.
11. (3R)-3-Hydroxyoctanoyl-[acyl-carrier protein] <=> trans-Oct-2-enoyl-[acp]. (3R)-3-Hydroxyoctanoyl-[acyl-carrier protein] <=> trans-Oct-2-enoyl-[acp] + H2O (R04537, EC 4.2.1.59). Catalysed by 3-hydroxyacyl-[acyl-carrier protein] dehydratase / trans-2-decenoyl-[acyl-carrier protein] isomerase: fabA; 3-hydroxyacyl-[acyl-carrier-protein] dehydratase: fabZ.
12. trans-Oct-2-enoyl-[acp] <=> Octanoyl-[acp]. Octanoyl-[acp] + NAD+ <=> trans-Oct-2-enoyl-[acp] + NADH + H+ (R04958, EC 1.3.1.9). Catalysed by enoyl-[acyl-carrier protein] reductase I: fabI. Alternatively: Octanoyl-[acp] + NADP+ <=> trans-Oct-2-enoyl-[acp] + NADPH + H+ (R04959, EC 1.3.1.10). Catalysed by enoyl-[acyl-carrier protein] reductase I: fabI.
13. Octanoyl-[acp] + Malonyl-[acyl-carrier protein] <=> 3-Oxodecanoyl-[acp]. Octanoyl-[acp] + Malonyl-[acyl-carrier protein] <=> 3-Oxodecanoyl-[acp] + CO2 + Acyl-carrier protein (R04960, EC 2.3.1.179, 2.3.1.41). Catalysed by 3-oxoacyl-[acyl-carrier-protein] synthase I: fabB; 3-oxoacyl-[acyl-carrier-protein] synthase II: fabF.
14. 3-Oxodecanoyl-[acp] <=> (3R)-3-Hydroxydecanoyl-[acyl-carrier protein]. (3R)-3-Hydroxydecanoyl-[acyl-carrier protein] + NADP+ <=> 3-Oxodecanoyl-[acp] + NADPH (R04534, EC 1.1.1.100). Catalysed by 3-oxoacyl-[acyl-carrier protein] reductase: fabG, XNC1_3583.
15. (3R)-3-Hydroxydecanoyl-[acyl-carrier protein] <=> trans-Dec-2-enoyl-[acp]. (3R)-3-Hydroxydecanoyl-[acyl-carrier protein] <=> trans-Dec-2-enoyl-[acp] + H2O (R04535, EC 4.2.1.59). Catalysed by 3-hydroxyacyl-[acyl-carrier protein] dehydratase / trans-2-decenoyl-[acyl-carrier protein] isomerase: fabA; 3-hydroxyacyl-[acyl-carrier-protein] dehydratase: fabZ.
16. trans-Dec-2-enoyl-[acp] <=> Decanoyl-[acp]. Decanoyl-[acp] + NAD+ <=> trans-Dec-2-enoyl-[acp] + NADH + H+ (R04961, EC 1.3.1.9). Catalysed by enoyl-[acyl-carrier protein] reductase I: fabI. Alternatively: Decanoyl-[acp] + NADP+ <=> trans-Dec-2-enoyl-[acp] + NADPH + H+ (R04962, EC 1.3.1.10). Catalysed by enoyl-[acyl-carrier protein] reductase I: fabI.
17. Decanoyl-[acp] + Malonyl-[acyl-carrier protein] <=> 3-Oxododecanoyl-[acp]. Decanoyl-[acp] + Malonyl-[acyl-carrier protein] <=> 3-Oxododecanoyl-[acp] + CO2 + Acyl-carrier protein (R04963, EC 2.3.1.179, 2.3.1.41). Catalysed by 3-oxoacyl-[acyl-carrier-protein] synthase I: fabB; 3-oxoacyl-[acyl-carrier-protein] synthase II: fabF.
18. 3-Oxododecanoyl-[acp] <=> (3R)-3-Hydroxydodecanoyl-[acyl-carrier protein]. (3R)-3-Hydroxydodecanoyl-[acyl-carrier protein] + NADP+ <=> 3-Oxododecanoyl-[acp] + NADPH + H+ (R04964, EC 1.1.1.100). Catalysed by 3-oxoacyl-[acyl-carrier protein] reductase: fabG, XNC1_3583.
19. (3R)-3-Hydroxydodecanoyl-[acyl-carrier protein] <=> trans-Dodec-2-enoyl-[acp]. (3R)-3-Hydroxydodecanoyl-[acyl-carrier protein] <=> trans-Dodec-2-enoyl-[acp] + H2O (R04965, EC 4.2.1.59). Catalysed by 3-hydroxyacyl-[acyl-carrier protein] dehydratase / trans-2-decenoyl-[acyl-carrier protein] isomerase: fabA; 3-hydroxyacyl-[acyl-carrier-protein] dehydratase: fabZ.
20. trans-Dodec-2-enoyl-[acp] <=> Dodecanoyl-[acyl-carrier protein]. Dodecanoyl-[acyl-carrier protein] + NAD+ <=> trans-Dodec-2-enoyl-[acp] + NADH + H+ (R04724, EC 1.3.1.9). Catalysed by enoyl-[acyl-carrier protein] reductase I: fabI. Alternatively: Dodecanoyl-[acyl-carrier protein] + NADP+ <=> trans-Dodec-2-enoyl-[acp] + NADPH + H+ (R04725, EC 1.3.1.10). Catalysed by enoyl-[acyl-carrier protein] reductase I: fabI.
21. Dodecanoyl-[acyl-carrier protein] + Malonyl-[acyl-carrier protein] <=> 3-Oxotetradecanoyl-[acp]. Dodecanoyl-[acyl-carrier protein] + Malonyl-[acyl-carrier protein] <=> 3-Oxotetradecanoyl-[acp] + CO2 + Acyl-carrier protein (R04726, EC 2.3.1.179, 2.3.1.41). Catalysed by 3-oxoacyl-[acyl-carrier-protein] synthase I: fabB; 3-oxoacyl-[acyl-carrier-protein] synthase II: fabF.
22. 3-Oxotetradecanoyl-[acp] <=> (3R)-3-Hydroxytetradecanoyl-[acyl-carrier protein]. (3R)-3-Hydroxytetradecanoyl-[acyl-carrier protein] + NADP+ <=> 3-Oxotetradecanoyl-[acp] + NADPH + H+ (R04566, EC 1.1.1.100). Catalysed by 3-oxoacyl-[acyl-carrier protein] reductase: fabG, XNC1_3583.
23. (3R)-3-Hydroxytetradecanoyl-[acyl-carrier protein] <=> trans-Tetradec-2-enoyl-[acp]. (3R)-3-Hydroxytetradecanoyl-[acyl-carrier protein] <=> trans-Tetradec-2-enoyl-[acp] + H2O (R04568, EC 4.2.1.59). Catalysed by 3-hydroxyacyl-[acyl-carrier protein] dehydratase / trans-2-decenoyl-[acyl-carrier protein] isomerase: fabA; 3-hydroxyacyl-[acyl-carrier-protein] dehydratase: fabZ.
24. trans-Tetradec-2-enoyl-[acp] <=> Tetradecanoyl-[acp]. Tetradecanoyl-[acp] + NAD+ <=> trans-Tetradec-2-enoyl-[acp] + NADH + H+ (R04966, EC 1.3.1.9). Catalysed by enoyl-[acyl-carrier protein] reductase I: fabI. Alternatively: Tetradecanoyl-[acp] + NADP+ <=> trans-Tetradec-2-enoyl-[acp] + NADPH + H+ (R04967, EC 1.3.1.10). Catalysed by enoyl-[acyl-carrier protein] reductase I: fabI.
25. Tetradecanoyl-[acp] + Malonyl-[acyl-carrier protein] <=> 3-Oxohexadecanoyl-[acp]. Tetradecanoyl-[acp] + Malonyl-[acyl-carrier protein] <=> 3-Oxohexadecanoyl-[acp] + CO2 + Acyl-carrier protein (R04968, EC 2.3.1.179, 2.3.1.41). Catalysed by 3-oxoacyl-[acyl-carrier-protein] synthase I: fabB; 3-oxoacyl-[acyl-carrier-protein] synthase II: fabF.
26. 3-Oxohexadecanoyl-[acp] <=> (3R)-3-Hydroxypalmitoyl-[acyl-carrier protein]. (3R)-3-Hydroxypalmitoyl-[acyl-carrier protein] + NADP+ <=> 3-Oxohexadecanoyl-[acp] + NADPH + H+ (R04543, EC 1.1.1.100). Catalysed by 3-oxoacyl-[acyl-carrier protein] reductase: fabG, XNC1_3583.
27. (3R)-3-Hydroxypalmitoyl-[acyl-carrier protein] <=> trans-Hexadec-2-enoyl-[acp]. (3R)-3-Hydroxypalmitoyl-[acyl-carrier protein] <=> trans-Hexadec-2-enoyl-[acp] + H2O (R04544, EC 4.2.1.59). Catalysed by 3-hydroxyacyl-[acyl-carrier protein] dehydratase / trans-2-decenoyl-[acyl-carrier protein] isomerase: fabA; 3-hydroxyacyl-[acyl-carrier-protein] dehydratase: fabZ.
28. trans-Hexadec-2-enoyl-[acp] <=> Hexadecanoyl-[acp]. Hexadecanoyl-[acp] + NAD+ <=> trans-Hexadec-2-enoyl-[acp] + NADH + H+ (R04969, EC 1.3.1.9). Catalysed by enoyl-[acyl-carrier protein] reductase I: fabI. Alternatively: Hexadecanoyl-[acp] + NADP+ <=> trans-Hexadec-2-enoyl-[acp] + NADPH + H+ (R04970, EC 1.3.1.10). Catalysed by enoyl-[acyl-carrier protein] reductase I: fabI.

beta-Oxidation (module M00087, complete in this genome)
1. Palmitoyl-CoA <=> trans-Hexadec-2-enoyl-CoA. Palmitoyl-CoA + FAD <=> trans-Hexadec-2-enoyl-CoA + FADH2 (R01279, EC 1.3.3.6, 1.3.99.-). Catalysed by acyl-CoA oxidase: XNC1_0653; acyl-CoA dehydrogenase: fadE (XNC1_3041).
2. trans-Hexadec-2-enoyl-CoA <=> (S)-3-Hydroxyhexadecanoyl-CoA. (S)-3-Hydroxyhexadecanoyl-CoA <=> trans-Hexadec-2-enoyl-CoA + H2O (R04738, EC 4.2.1.17). Catalysed by enoyl-CoA hydratase: paaF (XNC1_4621); 3-hydroxyacyl-CoA dehydrogenase / enoyl-CoA hydratase / 3-hydroxybutyryl-CoA epimerase: fadJ (XNC1_3194); 3-hydroxyacyl-CoA dehydrogenase / enoyl-CoA hydratase / 3-hydroxybutyryl-CoA epimerase / enoyl-CoA isomerase: fadB (XNC1_3875).
3. (S)-3-Hydroxyhexadecanoyl-CoA <=> 3-Oxopalmitoyl-CoA. (S)-3-Hydroxyhexadecanoyl-CoA + NAD+ <=> 3-Oxopalmitoyl-CoA + NADH + H+ (R04737, EC 1.1.1.35). Catalysed by 3-hydroxyacyl-CoA dehydrogenase / enoyl-CoA hydratase / 3-hydroxybutyryl-CoA epimerase: fadJ; 3-hydroxyacyl-CoA dehydrogenase / enoyl-CoA hydratase / 3-hydroxybutyryl-CoA epimerase / enoyl-CoA isomerase: fadB.
4. 3-Oxopalmitoyl-CoA <=> Tetradecanoyl-CoA + Acetyl-CoA. Tetradecanoyl-CoA + Acetyl-CoA <=> CoA + 3-Oxopalmitoyl-CoA (R03991, EC 2.3.1.16). Catalysed by acetyl-CoA acyltransferase: fadI (XNC1_3195), fadA (XNC1_3876).
5. Tetradecanoyl-CoA <=> trans-Tetradec-2-enoyl-CoA. Tetradecanoyl-CoA + FAD <=> trans-Tetradec-2-enoyl-CoA + FADH2 (R03990, EC 1.3.3.6, 1.3.99.-). Catalysed by acyl-CoA oxidase: XNC1_0653; acyl-CoA dehydrogenase: fadE.
6. trans-Tetradec-2-enoyl-CoA <=> (S)-3-Hydroxytetradecanoyl-CoA. (S)-3-Hydroxytetradecanoyl-CoA <=> trans-Tetradec-2-enoyl-CoA + H2O (R04740, EC 4.2.1.17). Catalysed by enoyl-CoA hydratase: paaF; 3-hydroxyacyl-CoA dehydrogenase / enoyl-CoA hydratase / 3-hydroxybutyryl-CoA epimerase: fadJ; 3-hydroxyacyl-CoA dehydrogenase / enoyl-CoA hydratase / 3-hydroxybutyryl-CoA epimerase / enoyl-CoA isomerase: fadB.
7. (S)-3-Hydroxytetradecanoyl-CoA <=> 3-Oxotetradecanoyl-CoA. (S)-3-Hydroxytetradecanoyl-CoA + NAD+ <=> 3-Oxotetradecanoyl-CoA + NADH (R04739, EC 1.1.1.35). Catalysed by 3-hydroxyacyl-CoA dehydrogenase / enoyl-CoA hydratase / 3-hydroxybutyryl-CoA epimerase: fadJ; 3-hydroxyacyl-CoA dehydrogenase / enoyl-CoA hydratase / 3-hydroxybutyryl-CoA epimerase / enoyl-CoA isomerase: fadB.
8. 3-Oxotetradecanoyl-CoA <=> Lauroyl-CoA + Acetyl-CoA. Lauroyl-CoA + Acetyl-CoA <=> CoA + 3-Oxotetradecanoyl-CoA (R03858, EC 2.3.1.16). Catalysed by acetyl-CoA acyltransferase: fadI, fadA.
9. Lauroyl-CoA <=> 2-trans-Dodecenoyl-CoA. Lauroyl-CoA + FAD <=> 2-trans-Dodecenoyl-CoA + FADH2 (R03857, EC 1.3.3.6, 1.3.99.-). Catalysed by acyl-CoA oxidase: XNC1_0653; acyl-CoA dehydrogenase: fadE.
10. 2-trans-Dodecenoyl-CoA <=> (S)-3-Hydroxydodecanoyl-CoA. (S)-3-Hydroxydodecanoyl-CoA <=> 2-trans-Dodecenoyl-CoA + H2O (R04170, EC 4.2.1.17). Catalysed by enoyl-CoA hydratase: paaF; 3-hydroxyacyl-CoA dehydrogenase / enoyl-CoA hydratase / 3-hydroxybutyryl-CoA epimerase: fadJ; 3-hydroxyacyl-CoA dehydrogenase / enoyl-CoA hydratase / 3-hydroxybutyryl-CoA epimerase / enoyl-CoA isomerase: fadB.
11. (S)-3-Hydroxydodecanoyl-CoA <=> 3-Oxododecanoyl-CoA. (S)-3-Hydroxydodecanoyl-CoA + NAD+ <=> 3-Oxododecanoyl-CoA + NADH + H+ (R04741, EC 1.1.1.35). Catalysed by 3-hydroxyacyl-CoA dehydrogenase / enoyl-CoA hydratase / 3-hydroxybutyryl-CoA epimerase: fadJ; 3-hydroxyacyl-CoA dehydrogenase / enoyl-CoA hydratase / 3-hydroxybutyryl-CoA epimerase / enoyl-CoA isomerase: fadB.
12. 3-Oxododecanoyl-CoA <=> Decanoyl-CoA + Acetyl-CoA. Decanoyl-CoA + Acetyl-CoA <=> CoA + 3-Oxododecanoyl-CoA (R04742, EC 2.3.1.16). Catalysed by acetyl-CoA acyltransferase: fadI, fadA.
13. Decanoyl-CoA <=> trans-Dec-2-enoyl-CoA. Decanoyl-CoA + FAD <=> trans-Dec-2-enoyl-CoA + FADH2 (R04754, EC 1.3.3.6, 1.3.99.-). Catalysed by acyl-CoA oxidase: XNC1_0653; acyl-CoA dehydrogenase: fadE.
14. trans-Dec-2-enoyl-CoA <=> (S)-Hydroxydecanoyl-CoA. (S)-Hydroxydecanoyl-CoA <=> trans-Dec-2-enoyl-CoA + H2O (R04744, EC 4.2.1.17). Catalysed by enoyl-CoA hydratase: paaF; 3-hydroxyacyl-CoA dehydrogenase / enoyl-CoA hydratase / 3-hydroxybutyryl-CoA epimerase: fadJ; 3-hydroxyacyl-CoA dehydrogenase / enoyl-CoA hydratase / 3-hydroxybutyryl-CoA epimerase / enoyl-CoA isomerase: fadB.
15. (S)-Hydroxydecanoyl-CoA <=> 3-Oxodecanoyl-CoA. Reaction R04743. No gene is listed for this step.
16. 3-Oxodecanoyl-CoA <=> Octanoyl-CoA + Acetyl-CoA. Octanoyl-CoA + Acetyl-CoA <=> CoA + 3-Oxodecanoyl-CoA (R03778, EC 2.3.1.16). Catalysed by acetyl-CoA acyltransferase: fadI, fadA.
17. Octanoyl-CoA <=> trans-Oct-2-enoyl-CoA. Octanoyl-CoA + FAD <=> trans-Oct-2-enoyl-CoA + FADH2 (R03777, EC 1.3.3.6, 1.3.99.-). Catalysed by acyl-CoA oxidase: XNC1_0653; acyl-CoA dehydrogenase: fadE.
18. trans-Oct-2-enoyl-CoA <=> (S)-3-Hydroxyoctanoyl-CoA. (S)-3-Hydroxyoctanoyl-CoA <=> trans-Oct-2-enoyl-CoA + H2O (R04746, EC 4.2.1.17). Catalysed by enoyl-CoA hydratase: paaF; 3-hydroxyacyl-CoA dehydrogenase / enoyl-CoA hydratase / 3-hydroxybutyryl-CoA epimerase: fadJ; 3-hydroxyacyl-CoA dehydrogenase / enoyl-CoA hydratase / 3-hydroxybutyryl-CoA epimerase / enoyl-CoA isomerase: fadB.
19. (S)-3-Hydroxyoctanoyl-CoA <=> 3-Oxooctanoyl-CoA. (S)-3-Hydroxyoctanoyl-CoA + NAD+ <=> 3-Oxooctanoyl-CoA + NADH + H+ (R04745, EC 1.1.1.35). Catalysed by 3-hydroxyacyl-CoA dehydrogenase / enoyl-CoA hydratase / 3-hydroxybutyryl-CoA epimerase: fadJ; 3-hydroxyacyl-CoA dehydrogenase / enoyl-CoA hydratase / 3-hydroxybutyryl-CoA epimerase / enoyl-CoA isomerase: fadB.
20. 3-Oxooctanoyl-CoA <=> Hexanoyl-CoA + Acetyl-CoA. Hexanoyl-CoA + Acetyl-CoA <=> CoA + 3-Oxooctanoyl-CoA (R04747, EC 2.3.1.16). Catalysed by acetyl-CoA acyltransferase: fadI, fadA.
21. Hexanoyl-CoA <=> trans-Hex-2-enoyl-CoA. Hexanoyl-CoA + FAD <=> trans-Hex-2-enoyl-CoA + FADH2 (R04751, EC 1.3.3.6, 1.3.99.-). Catalysed by acyl-CoA oxidase: XNC1_0653; acyl-CoA dehydrogenase: fadE.
22. trans-Hex-2-enoyl-CoA <=> (S)-Hydroxyhexanoyl-CoA. (S)-Hydroxyhexanoyl-CoA <=> trans-Hex-2-enoyl-CoA + H2O (R04749, EC 4.2.1.17). Catalysed by enoyl-CoA hydratase: paaF; 3-hydroxyacyl-CoA dehydrogenase / enoyl-CoA hydratase / 3-hydroxybutyryl-CoA epimerase: fadJ; 3-hydroxyacyl-CoA dehydrogenase / enoyl-CoA hydratase / 3-hydroxybutyryl-CoA epimerase / enoyl-CoA isomerase: fadB.
23. (S)-Hydroxyhexanoyl-CoA <=> 3-Oxohexanoyl-CoA. (S)-Hydroxyhexanoyl-CoA + NAD+ <=> 3-Oxohexanoyl-CoA + NADH + H+ (R04748, EC 1.1.1.35). Catalysed by 3-hydroxyacyl-CoA dehydrogenase / enoyl-CoA hydratase / 3-hydroxybutyryl-CoA epimerase: fadJ; 3-hydroxyacyl-CoA dehydrogenase / enoyl-CoA hydratase / 3-hydroxybutyryl-CoA epimerase / enoyl-CoA isomerase: fadB.
24. 3-Oxohexanoyl-CoA <=> Butanoyl-CoA + Acetyl-CoA. Acetyl-CoA + Butanoyl-CoA <=> CoA + 3-Oxohexanoyl-CoA (R01177, EC 2.3.1.16). Catalysed by acetyl-CoA acyltransferase: fadI, fadA.
25. Butanoyl-CoA <=> Crotonoyl-CoA. Butanoyl-CoA + FAD <=> FADH2 + Crotonoyl-CoA (R01175, EC 1.3.3.6, 1.3.99.-). Catalysed by acyl-CoA oxidase: XNC1_0653; acyl-CoA dehydrogenase: fadE.
26. Crotonoyl-CoA <=> (S)-3-Hydroxybutanoyl-CoA. (S)-3-Hydroxybutanoyl-CoA <=> Crotonoyl-CoA + H2O (R03026, EC 4.2.1.17). Catalysed by enoyl-CoA hydratase: paaF; 3-hydroxyacyl-CoA dehydrogenase / enoyl-CoA hydratase / 3-hydroxybutyryl-CoA epimerase: fadJ; 3-hydroxyacyl-CoA dehydrogenase / enoyl-CoA hydratase / 3-hydroxybutyryl-CoA epimerase / enoyl-CoA isomerase: fadB.
27. (S)-3-Hydroxybutanoyl-CoA <=> Acetoacetyl-CoA. (S)-3-Hydroxybutanoyl-CoA + NAD+ <=> Acetoacetyl-CoA + NADH + H+ (R01975, EC 1.1.1.35). Catalysed by 3-hydroxyacyl-CoA dehydrogenase / enoyl-CoA hydratase / 3-hydroxybutyryl-CoA epimerase: fadJ; 3-hydroxyacyl-CoA dehydrogenase / enoyl-CoA hydratase / 3-hydroxybutyryl-CoA epimerase / enoyl-CoA isomerase: fadB.
28. Acetoacetyl-CoA <=> Acetyl-CoA. 2 Acetyl-CoA <=> CoA + Acetoacetyl-CoA (R00238, EC 2.3.1.16). Catalysed by acetyl-CoA acyltransferase: fadI, fadA.

Tetrahydrofolate biosynthesis, GTP => THF (module M00126, complete in this genome)
1. GTP <=> Formamidopyrimidine nucleoside triphosphate. GTP + H2O <=> Formamidopyrimidine nucleoside triphosphate (R00428, EC 3.5.4.16). Catalysed by GTP cyclohydrolase IA: folE (XNC1_1489).
2. Formamidopyrimidine nucleoside triphosphate <=> 2,5-Diaminopyrimidine nucleoside triphosphate. Formamidopyrimidine nucleoside triphosphate + H2O <=> 2,5-Diaminopyrimidine nucleoside triphosphate + Formate (R05046, EC 3.5.4.16). Catalysed by GTP cyclohydrolase IA: folE.
3. 2,5-Diaminopyrimidine nucleoside triphosphate <=> 2,5-Diamino-6-(5'-triphosphoryl-3',4'-trihydroxy-2'-oxopentyl)-amino-4-oxopyrimidine (R05048, EC 3.5.4.16). Catalysed by GTP cyclohydrolase IA: folE.
4. 2,5-Diamino-6-(5'-triphosphoryl-3',4'-trihydroxy-2'-oxopentyl)-amino-4-oxopyrimidine <=> 7,8-Dihydroneopterin 3'-triphosphate. 7,8-Dihydroneopterin 3'-triphosphate + H2O <=> 2,5-Diamino-6-(5'-triphosphoryl-3',4'-trihydroxy-2'-oxopentyl)-amino-4-oxopyrimidine (R04639, EC 3.5.4.16). Catalysed by GTP cyclohydrolase IA: folE.
5. 7,8-Dihydroneopterin 3'-triphosphate <=> Dihydroneopterin phosphate. 7,8-Dihydroneopterin 3'-triphosphate + H2O <=> Dihydroneopterin phosphate + Diphosphate (R04638, EC 3.6.1.67). Catalysed by dihydroneopterin triphosphate diphosphatase: nudB (XNC1_2147).
6. Dihydroneopterin phosphate <=> 7,8-Dihydroneopterin. Reaction R04621. No gene is listed for this step.
7. 7,8-Dihydroneopterin <=> 6-(Hydroxymethyl)-7,8-dihydropterin. 7,8-Dihydroneopterin <=> Glycolaldehyde + 6-(Hydroxymethyl)-7,8-dihydropterin (R03504, EC 4.1.2.25). Catalysed by 7,8-dihydroneopterin aldolase/epimerase/oxygenase: folB (XNC1_4089).
8. 6-(Hydroxymethyl)-7,8-dihydropterin <=> 6-Hydroxymethyl-7,8-dihydropterin diphosphate. ATP + 6-(Hydroxymethyl)-7,8-dihydropterin <=> AMP + 6-Hydroxymethyl-7,8-dihydropterin diphosphate (R03503, EC 2.7.6.3). Catalysed by 2-amino-4-hydroxy-6-hydroxymethyldihydropteridine diphosphokinase: folK (XNC1_0899).
9. From the product of step 7: 6-(Hydroxymethyl)-7,8-dihydropterin <=> Dihydropteroate. 6-(Hydroxymethyl)-7,8-dihydropterin + 4-Aminobenzoate <=> Dihydropteroate + H2O (R03066, EC 2.5.1.15). Catalysed by dihydropteroate synthase: folP (XNC1_0499).
10. From the product of step 8: 6-Hydroxymethyl-7,8-dihydropterin diphosphate <=> Dihydropteroate. 6-Hydroxymethyl-7,8-dihydropterin diphosphate + 4-Aminobenzoate <=> Diphosphate + Dihydropteroate (R03067, EC 2.5.1.15). Catalysed by dihydropteroate synthase: folP.
11. Dihydropteroate <=> Dihydrofolate. ATP + Dihydropteroate + L-Glutamate <=> ADP + Orthophosphate + Dihydrofolate (R02237, EC 6.3.2.12, 6.3.2.17). Catalysed by dihydrofolate synthase / folylpolyglutamate synthase: folC (XNC1_3163).
12. Dihydrofolate <=> Tetrahydrofolate. Tetrahydrofolate + NAD+ <=> Dihydrofolate + NADH + H+ (R00936, EC 1.5.1.3). Catalysed by dihydrofolate reductase: folA (XNC1_4068). Alternatively: Tetrahydrofolate + NADP+ <=> Dihydrofolate + NADPH + H+ (R00939, EC 1.5.1.3). Catalysed by dihydrofolate reductase: folA.

Pentose phosphate pathway (Pentose phosphate cycle) (module M00004, complete in this genome)
1. beta-D-Glucose 6-phosphate <=> D-Glucono-1,5-lactone 6-phosphate. beta-D-Glucose 6-phosphate + NADP+ <=> D-Glucono-1,5-lactone 6-phosphate + NADPH + H+ (R02736, EC 1.1.1.363, 1.1.1.49). Catalysed by glucose-6-phosphate 1-dehydrogenase: zwf (XNC1_2174). Alternatively: beta-D-Glucose 6-phosphate + NAD+ <=> D-Glucono-1,5-lactone 6-phosphate + NADH + H+ (R10907, EC 1.1.1.363). Catalysed by glucose-6-phosphate 1-dehydrogenase: zwf.
2. D-Glucono-1,5-lactone 6-phosphate <=> 6-Phospho-D-gluconate. D-Glucono-1,5-lactone 6-phosphate + H2O <=> 6-Phospho-D-gluconate (R02035, EC 3.1.1.31). Catalysed by 6-phosphogluconolactonase: ybhE (XNC1_1437).
3. 6-Phospho-D-gluconate <=> D-Ribulose 5-phosphate. 6-Phospho-D-gluconate + NADP+ <=> D-Ribulose 5-phosphate + CO2 + NADPH + H+ (R01528, EC 1.1.1.44). Catalysed by 6-phosphogluconate dehydrogenase: gnd (XNC1_1504). Alternatively: 6-Phospho-D-gluconate + NAD+ <=> D-Ribulose 5-phosphate + CO2 + NADH + H+ (R10221, EC 1.1.1.343). Catalysed by 6-phosphogluconate dehydrogenase: gnd.
4. D-Ribulose 5-phosphate <=> D-Xylulose 5-phosphate (R01529, EC 5.1.3.1). Catalysed by ribulose-phosphate 3-epimerase: rpe (XNC1_0058).
5. From the product of step 3: D-Ribulose 5-phosphate <=> D-Ribose 5-phosphate. D-Ribose 5-phosphate <=> D-Ribulose 5-phosphate (R01056, EC 5.3.1.6). Catalysed by ribose 5-phosphate isomerase A: rpiA (XNC1_1098).
6. D-Ribose 5-phosphate + D-Xylulose 5-phosphate <=> Sedoheptulose 7-phosphate + D-Glyceraldehyde 3-phosphate. Sedoheptulose 7-phosphate + D-Glyceraldehyde 3-phosphate <=> D-Ribose 5-phosphate + D-Xylulose 5-phosphate (R01641, EC 2.2.1.1). Catalysed by transketolase: tktA (XNC1_3028).
7. Sedoheptulose 7-phosphate + D-Glyceraldehyde 3-phosphate <=> D-Erythrose 4-phosphate + D-Fructose 6-phosphate (R08575, EC 2.2.1.2). Catalysed by transaldolase: talB (XNC1_0703).
8. D-Erythrose 4-phosphate + D-Xylulose 5-phosphate <=> D-Fructose 6-phosphate + D-Glyceraldehyde 3-phosphate. D-Fructose 6-phosphate + D-Glyceraldehyde 3-phosphate <=> D-Erythrose 4-phosphate + D-Xylulose 5-phosphate (R01067, EC 2.2.1.1). Catalysed by transketolase: tktA.
9. D-Fructose 6-phosphate <=> alpha-D-Glucose 6-phosphate. alpha-D-Glucose 6-phosphate <=> D-Fructose 6-phosphate (R13199, EC 5.3.1.9). Catalysed by glucose-6-phosphate isomerase: pgi (XNC1_3940).
10. alpha-D-Glucose 6-phosphate <=> beta-D-Glucose 6-phosphate (R02739, EC 5.1.3.15, 5.3.1.9). Catalysed by glucose-6-phosphate 1-epimerase: XNC1_2511; glucose-6-phosphate isomerase: pgi.

Citrate cycle (TCA cycle, Krebs cycle) (module M00009, complete in this genome)
1. Acetyl-CoA + Oxaloacetate <=> Citrate. Citrate + CoA <=> Acetyl-CoA + H2O + Oxaloacetate (R00351, EC 2.3.3.1, 2.3.3.5). Catalysed by citrate synthase: gltA (XNC1_1404); 2-methylcitrate synthase: prpC (XNC1_1229).
2. Citrate <=> Isocitrate. Citrate <=> cis-Aconitate + H2O (R01325, EC 4.2.1.3). Catalysed by aconitate hydratase: acnA (XNC1_2415); aconitate hydratase 2 / 2-methylisocitrate dehydratase: acnB (XNC1_1090). Then: Isocitrate <=> cis-Aconitate + H2O (R01900, EC 4.2.1.3). Catalysed by aconitate hydratase: acnA; aconitate hydratase 2 / 2-methylisocitrate dehydratase: acnB. Alternatively: Citrate <=> Isocitrate (R01324, EC 4.2.1.3). Catalysed by aconitate hydratase: acnA; aconitate hydratase 2 / 2-methylisocitrate dehydratase: acnB.
3. Isocitrate <=> 2-Oxoglutarate. Isocitrate + NADP+ <=> Oxalosuccinate + NADPH + H+ (R01899, EC 1.1.1.42). Catalysed by isocitrate dehydrogenase: icd (XNC1_2703). Then: Oxalosuccinate <=> 2-Oxoglutarate + CO2 (R00268, EC 1.1.1.42). Catalysed by isocitrate dehydrogenase: icd. Alternatively: Isocitrate + NADP+ <=> 2-Oxoglutarate + CO2 + NADPH + H+ (R00267, EC 1.1.1.42). Catalysed by isocitrate dehydrogenase: icd.
4. 2-Oxoglutarate + Enzyme N6-(lipoyl)lysine => [Dihydrolipoyllysine-residue succinyltransferase] S-succinyldihydrolipoyllysine. 2-Oxoglutarate + Thiamin diphosphate <=> 3-Carboxy-1-hydroxypropyl-ThPP + CO2 (R00621, EC 1.2.4.2). Catalysed by 2-oxoglutarate dehydrogenase E1 component: sucA (XNC1_1409). Then: 3-Carboxy-1-hydroxypropyl-ThPP + Enzyme N6-(lipoyl)lysine <=> [Dihydrolipoyllysine-residue succinyltransferase] S-succinyldihydrolipoyllysine + Thiamin diphosphate (R03316, EC 1.2.4.2). Catalysed by 2-oxoglutarate dehydrogenase E1 component: sucA. Alternatively: 2-Oxoglutarate + Enzyme N6-(lipoyl)lysine <=> [Dihydrolipoyllysine-residue succinyltransferase] S-succinyldihydrolipoyllysine + CO2 (R01700, EC 1.2.4.2). Catalysed by 2-oxoglutarate dehydrogenase E1 component: sucA.
5. [Dihydrolipoyllysine-residue succinyltransferase] S-succinyldihydrolipoyllysine => Succinyl-CoA + Enzyme N6-(dihydrolipoyl)lysine. Succinyl-CoA + Enzyme N6-(dihydrolipoyl)lysine <=> CoA + [Dihydrolipoyllysine-residue succinyltransferase] S-succinyldihydrolipoyllysine (R02570, EC 2.3.1.61). Catalysed by 2-oxoglutarate dehydrogenase E2 component (dihydrolipoamide succinyltransferase): sucB (XNC1_1410).
6. Enzyme N6-(dihydrolipoyl)lysine <=> Enzyme N6-(lipoyl)lysine. Enzyme N6-(dihydrolipoyl)lysine + NAD+ <=> Enzyme N6-(lipoyl)lysine + NADH + H+ (R07618, EC 1.8.1.4). Catalysed by dihydrolipoyl dehydrogenase: lpd (XNC1_1082).
7. Succinyl-CoA <=> Succinate. ATP + Succinate + CoA <=> ADP + Orthophosphate + Succinyl-CoA (R00405, EC 6.2.1.5). Catalysed by succinyl-CoA synthetase alpha subunit: sucD (XNC1_1412); succinyl-CoA synthetase beta subunit: sucC (XNC1_1411).
8. Succinate <=> Fumarate. Quinone + Succinate <=> Hydroquinone + Fumarate (R02164, EC 1.3.5.1). Catalysed by succinate dehydrogenase flavoprotein subunit: sdhA (XNC1_1407); succinate dehydrogenase iron-sulfur subunit: sdhB (XNC1_1408); succinate dehydrogenase cytochrome b subunit: sdhC (XNC1_1405); succinate dehydrogenase membrane anchor subunit: sdhD (XNC1_1406); succinate dehydrogenase flavoprotein subunit: frdA (XNC1_0638); succinate dehydrogenase iron-sulfur subunit: frdB (XNC1_0637); succinate dehydrogenase subunit C: frdC (XNC1_0636); succinate dehydrogenase subunit D: frdD (XNC1_0635).
9. Fumarate <=> (S)-Malate. (S)-Malate <=> Fumarate + H2O (R01082, EC 4.2.1.2). Catalysed by fumarate hydratase, class II: fumC (XNC1_2314).
10. (S)-Malate <=> Oxaloacetate. (S)-Malate + NAD+ <=> Oxaloacetate + NADH + H+ (R00342, EC 1.1.1.37). Catalysed by malate dehydrogenase: mdh (XNC1_0485).

Valine/isoleucine biosynthesis, pyruvate => valine / 2-oxobutanoate => isoleucine (module M00019, complete in this genome)
1. Pyruvate <=> (S)-2-Acetolactate. (S)-2-Acetolactate + CO2 <=> 2 Pyruvate (R00226, EC 2.2.1.6). Catalysed by acetolactate synthase I/II/III large subunit: XNC1_0368, ilvI (XNC1_1045), XNC1_3581; acetolactate synthase I/III small subunit: ilvH (XNC1_1046); acetolactate synthase II small subunit: ilvM (XNC1_0369).
2. (S)-2-Acetolactate <=> 3-Hydroxy-3-methyl-2-oxobutanoic acid (R05071, EC 1.1.1.86). Catalysed by ketol-acid reductoisomerase: ilvC (XNC1_0376).
3. 3-Hydroxy-3-methyl-2-oxobutanoic acid => (R)-2,3-Dihydroxy-3-methylbutanoate. (R)-2,3-Dihydroxy-3-methylbutanoate + NADP+ <=> 3-Hydroxy-3-methyl-2-oxobutanoic acid + NADPH + H+ (R04440, EC 1.1.1.86). Catalysed by ketol-acid reductoisomerase: ilvC.
* Alternative to steps 2-3: (S)-2-Acetolactate => (R)-2,3-Dihydroxy-3-methylbutanoate. (R)-2,3-Dihydroxy-3-methylbutanoate + NADP+ <=> (S)-2-Acetolactate + NADPH + H+ (R04439, EC 1.1.1.86). Catalysed by ketol-acid reductoisomerase: ilvC.
4. (R)-2,3-Dihydroxy-3-methylbutanoate <=> 3-Methyl-2-oxobutanoic acid. (R)-2,3-Dihydroxy-3-methylbutanoate <=> 3-Methyl-2-oxobutanoic acid + H2O (R04441, EC 4.2.1.9). Catalysed by dihydroxy-acid dehydratase: ilvD (XNC1_0371).
5. 3-Methyl-2-oxobutanoic acid <=> L-Valine. L-Valine + 2-Oxoglutarate <=> 3-Methyl-2-oxobutanoic acid + L-Glutamate (R01214, EC 2.6.1.42). Catalysed by branched-chain amino acid aminotransferase: ilvE (XNC1_0370).
6. New starting compound: 2-Oxobutanoate <=> (S)-2-Aceto-2-hydroxybutanoate. Pyruvate + 2-Oxobutanoate <=> (S)-2-Aceto-2-hydroxybutanoate + CO2 (R08648, EC 2.2.1.6). Catalysed by acetolactate synthase I/II/III large subunit: XNC1_0368, ilvI, XNC1_3581; acetolactate synthase I/III small subunit: ilvH; acetolactate synthase II small subunit: ilvM.
7. (S)-2-Aceto-2-hydroxybutanoate <=> (R)-3-Hydroxy-3-methyl-2-oxopentanoate (R05069, EC 1.1.1.86). Catalysed by ketol-acid reductoisomerase: ilvC.
8. (R)-3-Hydroxy-3-methyl-2-oxopentanoate => (R)-2,3-Dihydroxy-3-methylpentanoate. (R)-2,3-Dihydroxy-3-methylpentanoate + NADP+ <=> (R)-3-Hydroxy-3-methyl-2-oxopentanoate + NADPH + H+ (R05068, EC 1.1.1.86). Catalysed by ketol-acid reductoisomerase: ilvC.
9. (R)-2,3-Dihydroxy-3-methylpentanoate <=> (S)-3-Methyl-2-oxopentanoic acid. (R)-2,3-Dihydroxy-3-methylpentanoate <=> (S)-3-Methyl-2-oxopentanoic acid + H2O (R05070, EC 4.2.1.9). Catalysed by dihydroxy-acid dehydratase: ilvD.
10. (S)-3-Methyl-2-oxopentanoic acid <=> L-Isoleucine. L-Isoleucine + 2-Oxoglutarate <=> (S)-3-Methyl-2-oxopentanoic acid + L-Glutamate (R02199, EC 2.6.1.42). Catalysed by branched-chain amino acid aminotransferase: ilvE.
